Threonine and Lysine Metabolism in an organism or community that the file does not name
Subsystem of B. Blattela germanica iCG238 (domvie/RobustQ), a genome-scale metabolic model of an organism or community that the file does not name. It holds 12 reactions and 12 genes.

1. aspartate kinase (ASPK), EC 2.7.2.4
   asp-L + ATP C10H12N5O13P3 => 4-Phospho-L-aspartate + ADP C10H12N5O10P2  (cytosol)
   Genes: BLBBGE_501

2. aspartate-semialdehyde dehydrogenase (ASAD), EC 1.2.1.11
   4-Phospho-L-aspartate + H+ + Nicotinamide adenine dinucleotide phosphate - reduced => L-Aspartate 4-semialdehyde + Nicotinamide adenine dinucleotide phosphate + Phosphate  (cytosol)
   Genes: BLBBGE_299

3. dihydrodipicolinate synthase (DHDPS), EC 4.2.1.52
   L-Aspartate 4-semialdehyde + Pyruvate => 2,3-Dihydrodipicolinate + H+ + 2 H2O  (cytosol)
   Genes: BLBBGE_210

4. dihydrodipicolinate reductase (NADPH) (DHDPRy), EC 1.3.1.26
   2,3-Dihydrodipicolinate + H+ + Nicotinamide adenine dinucleotide phosphate - reduced => Nicotinamide adenine dinucleotide phosphate + 2,3,4,5-Tetrahydrodipicolinate  (cytosol)
   Genes: BLBBGE_551

5. tetrahydrodipicolinate succinylase (THDPS), EC 2.3.1.117
   H2O + Succinyl-CoA + 2,3,4,5-Tetrahydrodipicolinate <=> Coenzyme A + N-Succinyl-2-L-amino-6-oxoheptanedioate  (cytosol)
   Genes: BLBBGE_467

6. succinyldiaminopimelate transaminase (SDPTA), EC 2.6.1.17
   glu-L + N-Succinyl-2-L-amino-6-oxoheptanedioate <=> 2-Oxoglutarate + N-Succinyl-LL-2,6-diaminoheptanedioate  (cytosol)
   Genes: (BLBBGE_315) or (BLBBGE_623)

7. succinyl-diaminopimelate desuccinylase (SDPDS), EC 3.5.1.18
   H2O + N-Succinyl-LL-2,6-diaminoheptanedioate => 26dap-LL + Succinate  (cytosol)
   Genes: BLBBGE_320

8. diaminopimelate epimerase (DAPE), EC 5.1.1.7
   26dap-LL <=> Meso-2,6-Diaminoheptanedioate  (cytosol)
   Genes: BLBBGE_397

9. diaminopimelate decarboxylase (DAPDC), EC 4.1.1.20
   Meso-2,6-Diaminoheptanedioate + H+ => CO2 + lys-L  (cytosol)
   Genes: BLBBGE_331

10. homoserine dehydrogenase (NADPH) (HSDy), EC 1.1.1.3
   L-Aspartate 4-semialdehyde + H+ + Nicotinamide adenine dinucleotide phosphate - reduced => hom-L + Nicotinamide adenine dinucleotide phosphate  (cytosol)
   Genes: BLBBGE_501

11. homoserine kinase (HSK), EC 2.7.1.39
   ATP C10H12N5O13P3 + hom-L => ADP C10H12N5O10P2 + H+ + O-Phospho-L-homoserine  (cytosol)
   Genes: BLBBGE_500

12. threonine synthase (THRS), EC 4.2.3.1
   H2O + O-Phospho-L-homoserine => Phosphate + thr-L  (cytosol)
   Genes: BLBBGE_499

Genes: BLBBGE_299, BLBBGE_501, BLBBGE_331, BLBBGE_397, BLBBGE_551, BLBBGE_210, BLBBGE_500, BLBBGE_320, BLBBGE_315, BLBBGE_623, BLBBGE_467, BLBBGE_499